A KEGG organism pathway
Organism: Methylobacterium sp. AMS5 (Prokaryotes > Bacteria > Alphaproteobacteria > Methylobacterium)
Derived from the reference map by orthology, which does not show that the pathway is active here.

[Reaction sequence 1 (genes listed for only part of it)]
1) L-Glutamate => 4-Aminobutanoate. Reaction R00261. No gene is listed for this step.
2) 4-Aminobutanoate <=> Succinate semialdehyde. 4-Aminobutanoate + Pyruvate <=> Succinate semialdehyde + L-Alanine (R10178, EC 2.6.1.96). Catalysed by 4-aminobutyrate---pyruvate transaminase: Y590_14055.
3) Succinate semialdehyde => Succinate. Succinate semialdehyde + NAD+ + H2O <=> Succinate + NADH + H+ (R00713, EC 1.2.1.16). Catalysed by succinate-semialdehyde dehydrogenase / glutarate-semialdehyde dehydrogenase: Y590_21010. Alternatively: Succinate semialdehyde + NADP+ + H2O <=> Succinate + NADPH + H+ (R00714, EC 1.2.1.16, 1.2.1.79). Catalysed by succinate-semialdehyde dehydrogenase / glutarate-semialdehyde dehydrogenase: Y590_21010.

[Further reactions]
- L-Glutamate <=> Ammonia + 2-Oxoglutarate. L-Glutamate + NADP+ + H2O <=> 2-Oxoglutarate + Ammonia + NADPH + H+ (R00248, EC 1.4.1.13). Catalysed by glutamate synthase (NADPH) large chain: Y590_15960; glutamate synthase (NADPH) small chain: gltD (Y590_15965).
- L-Glutamine + 2-Oxoglutarate => L-Glutamate. 2 L-Glutamate + NADP+ <=> L-Glutamine + 2-Oxoglutarate + NADPH + H+ (R00114, EC 1.4.1.13). Catalysed by glutamate synthase (NADPH) large chain: Y590_15960; glutamate synthase (NADPH) small chain: gltD.
- L-Glutamate => L-Glutamine. ATP + L-Glutamate + Ammonia <=> ADP + Orthophosphate + L-Glutamine (R00253, EC 6.3.1.2). Catalysed by glutamine synthetase: Y590_11465, glnA (Y590_11470), Y590_18500.
- L-Glutamine => Ammonia + L-Glutamate. L-Glutamine + H2O <=> L-Glutamate + Ammonia (R00256, EC 3.5.1.2, 6.3.5.5). Catalysed by glutaminase: Y590_11460; carbamoyl-phosphate synthase large subunit: Y590_04535; carbamoyl-phosphate synthase small subunit: Y590_02115; phosphoribosylformylglycinamidine synthase subunit PurQ / glutaminase: Y590_02035.
- L-Glutamine => Carbamoyl phosphate. 2 ATP + L-Glutamine + HCO3- + H2O <=> 2 ADP + Orthophosphate + L-Glutamate + Carbamoyl phosphate (R00575, EC 6.3.5.5). Catalysed by carbamoyl-phosphate synthase large subunit: Y590_04535; carbamoyl-phosphate synthase small subunit: Y590_02115.
- L-Glutamine => D-Glucosamine 6-phosphate. L-Glutamine + D-Fructose 6-phosphate <=> L-Glutamate + D-Glucosamine 6-phosphate (R00768, EC 2.6.1.16). Catalysed by glutamine---fructose-6-phosphate transaminase (isomerizing): Y590_20735, Y590_21625.
- L-Glutamine => 5-Phosphoribosylamine. 5-Phosphoribosylamine + Diphosphate + L-Glutamate <=> L-Glutamine + 5-Phospho-alpha-D-ribose 1-diphosphate + H2O (R01072, EC 2.4.2.14). Catalysed by amidophosphoribosyltransferase: Y590_19555.
- (S)-1-Pyrroline-5-carboxylate <=> L-Glutamate. (S)-1-Pyrroline-5-carboxylate + NAD+ + 2 H2O <=> L-Glutamate + NADH + H+ (R00707, EC 1.2.1.88). Catalysed by RHH-type transcriptional regulator, proline utilization regulon repressor / proline dehydrogenase / delta 1-pyrroline-5-carboxylate dehydrogenase: Y590_01060.
- (S)-1-Pyrroline-5-carboxylate <=> L-Glutamate. (S)-1-Pyrroline-5-carboxylate + NADP+ + 2 H2O <=> L-Glutamate + NADPH + H+ (R00708, EC 1.2.1.88). Catalysed by RHH-type transcriptional regulator, proline utilization regulon repressor / proline dehydrogenase / delta 1-pyrroline-5-carboxylate dehydrogenase: Y590_01060.
- L-Alanine => Pyruvate. L-Alanine + Glyoxylate <=> Pyruvate + Glycine (R00369, EC 2.6.1.44). Catalysed by alanine-glyoxylate transaminase / serine-glyoxylate transaminase / serine-pyruvate transaminase: Y590_08580, Y590_20970.
- L-Aspartate <=> Oxaloacetate. L-Aspartate + 2-Oxoglutarate <=> Oxaloacetate + L-Glutamate (R00355, EC 2.6.1.1). Catalysed by aspartate aminotransferase: Y590_09875.
- L-Aspartate => Oxaloacetate. L-Aspartate + H2O + Oxygen <=> Oxaloacetate + Ammonia + Hydrogen peroxide (R00357, EC 1.4.3.16). Catalysed by L-aspartate oxidase: Y590_12680.
- L-Asparagine => L-Aspartate. L-Asparagine + H2O <=> L-Aspartate + Ammonia (R00485, EC 3.5.1.1). Catalysed by L-asparaginase: Y590_03450, Y590_21640.
- L-Aspartate => Fumarate. L-Aspartate <=> Fumarate + Ammonia (R00490, EC 4.3.1.1). Catalysed by aspartate ammonia-lyase: aspA (Y590_19685).
- L-Aspartate <=> L-Asparagine. ATP + L-Aspartate + L-Glutamine + H2O <=> AMP + Diphosphate + L-Asparagine + L-Glutamate (R00578, EC 6.3.5.4). Catalysed by asparagine synthase (glutamine-hydrolysing): Y590_24900.
- L-Aspartate => N6-(1,2-Dicarboxyethyl)-AMP. GTP + IMP + L-Aspartate <=> GDP + Orthophosphate + N6-(1,2-Dicarboxyethyl)-AMP (R01135, EC 6.3.4.4). Catalysed by adenylosuccinate synthase: Y590_03995.
- N6-(1,2-Dicarboxyethyl)-AMP => Fumarate. N6-(1,2-Dicarboxyethyl)-AMP <=> Fumarate + AMP (R01083, EC 4.3.2.2). Catalysed by adenylosuccinate lyase: Y590_03980.
- L-Aspartate => N-Carbamoyl-L-aspartate. Carbamoyl phosphate + L-Aspartate <=> Orthophosphate + N-Carbamoyl-L-aspartate (R01397, EC 2.1.3.2). Catalysed by aspartate carbamoyltransferase catalytic subunit: pyrB (Y590_16200).
- L-Aspartate => N-(L-Arginino)succinate. ATP + L-Citrulline + L-Aspartate <=> AMP + Diphosphate + N-(L-Arginino)succinate (R01954, EC 6.3.4.5). Catalysed by argininosuccinate synthase: Y590_11045.
- N-(L-Arginino)succinate => Fumarate. N-(L-Arginino)succinate <=> Fumarate + L-Arginine (R01086, EC 4.3.2.1). Catalysed by argininosuccinate lyase: Y590_16075.

Name of this pathway: Alanine, aspartate and glutamate metabolism - Methylobacterium sp. AMS5
KEGG pathway meta00250
Class: Metabolism > Amino acid metabolism
